One subsystem of 572010.4 (emmamglass/ProbioticsAndWomensHealth), a genome-scale metabolic model of Slackia isoflavoniconvertens: 8 reactions and 12 genes.
The model file names no subsystems; reactions are grouped by the subsystem or pathway that their identifiers have in BiGG, VMH, KEGG or MetaCyc, so a group may be only a fragment of its pathway.
Gene identifiers with a prefix, such as ccu:Ccur_04020, appear to be sequence matches in KEGG and can belong to other species.

1. Glyoxalase Ii, EC 3.1.2.6
   (R)-S-Lactoylglutathione + H2O ⇌ GSH + D-Lactate + H+  (cytosol)
   Genes: ccu:Ccur_04020 or scd:Spica_1159 or tgg:A3K92_01950 or kcr:Kcr_0511

2. (R)-S-Lactoylglutathione methylglyoxal-lyase (isomerizing), EC 4.4.1.5
   (R)-S-Lactoylglutathione ⇌ 2-Oxopropanal + GSH  (cytosol)
   Genes: ele:Elen_2217 or shi:Shel_10470

3. (R)-Lactate:ferricytochrome-c 2-oxidoreductase, EC 1.1.2.4
   2 Cytochrome c3+ + D-Lactate ⇌ 2 Cytochrome c2+ + Pyruvate + 2 H+  (cytosol)
   Genes: caer:CSV91_00595

4. 'malic' enzyme, EC 1.1.1.38, 1.1.1.39
   L-Malate + NAD ⇌ NADH + CO2 + Pyruvate  (cytosol)
   Genes: eyy:EGYY_10850

5. Ppdk, EC 2.7.9.1
   ATP + Phosphate + Pyruvate → PPi + AMP + Phosphoenolpyruvate + 2 H+  (cytosol)
   Genes: shi:Shel_11050

6. Pyruvate Formate Lyase, EC 2.3.1.54
   CoA + Pyruvate ⇌ Acetyl-CoA + Formate  (cytosol)
   Genes: elim:B2M23_04510

7. Acylphosphatase, EC 3.6.1.7
   Acetylphosphate + H2O → Phosphate + Acetate + H+  (cytosol)
   Genes: pecq:AD017_30410

8. Oxaloacetate Carboxy-Lyase (Pyruvate-Forming), EC 1.1.1.38, 1.1.1.40, 4.1.1.112
   Oxaloacetate + H+ → CO2 + Pyruvate  (cytosol)
   Genes: shi:Shel_07970

Genes: ccu:Ccur_04020, scd:Spica_1159, tgg:A3K92_01950, kcr:Kcr_0511, pecq:AD017_30410, caer:CSV91_00595, ele:Elen_2217, shi:Shel_10470, shi:Shel_07970, eyy:EGYY_10850, shi:Shel_11050, elim:B2M23_04510

Subsystem: Pyruvate metabolism